# Nitrogen cycle - Ponticoccus alexandrii
KEGG pathway palx01310
Organism: Ponticoccus alexandrii (Prokaryotes > Bacteria > Alphaproteobacteria > Ponticoccus)
Derived from the reference map by orthology, which does not show that the pathway is active here.
Class: Pathway map

This map is essentially the same as map00910 Nitrogen metabolism, but an emphasis here is how chemical compounds are transformed as a biogeochemical cycle and how different microorganisms are involved in specific transformation processes represented by KEGG module M numbers. They include: nitrogen fixation of converting atmospheric nitrogen to ammonia by diazotrophs, such as Rhizobium and Klebsiella, nitrification or oxidation of ammonia to nitrite and nitrate by denitrifying bacteria, such as Nitrosospira, denitrification or reduction of nitrate ultimately to molecular nitrogen by denitrifying bacteria, such as Pseudomonas, dissimilatory nitrate reduction from nitrate to ammonia by many bacteria including Enterobacteria, and annamox or anaerobic ammonium oxidation for conversion of nitrite and ammonium ion directly to molecular nitrogen by certain Planctomycetota. In the nitrogen cycle, eukaryotes are involved only in the energy-consuming assimilatory nitrate reduction. More details of organism groups responsible for each transformation step can be viewed from Taxonomy mapping.

## Assimilatory nitrate reduction, nitrate => ammonia (module M00531, complete in this genome)
1. Nitrate => Nitrite. Nitrite + Acceptor + H2O <=> Nitrate + Reduced acceptor (R00798, EC 1.7.99.-). Catalysed by assimilatory nitrate reductase catalytic subunit: GQA70_21185.
2. Nitrite => Ammonia. Ammonia + 3 NAD+ + 2 H2O <=> Nitrite + 3 NADH + 3 H+ (R00787, EC 1.7.1.4). Catalysed by nitrite reductase [NAD(P)H] small subunit: nirD (GQA70_21190); nitrite reductase [NAD(P)H] large subunit: GQA70_21195. Alternatively: Ammonia + 3 NADP+ + 2 H2O <=> Nitrite + 3 NADPH + 3 H+ (R00789, EC 1.7.1.4). Catalysed by nitrite reductase [NAD(P)H] small subunit: nirD; nitrite reductase [NAD(P)H] large subunit: GQA70_21195.

## Modules complete in this genome
- Assimilatory nitrate reduction, nitrate => ammonia (M00531)
